Unassigned in Listeria monocytogenes serotype 7 SLCC 2482
Subsystem of AGORA 1.03 Listeria monocytogenes serotype 7 SLCC 2482, a genome-scale metabolic model of Listeria monocytogenes serotype 7 SLCC 2482. It holds 3 reactions and 3 genes.

reaction | equation | compartment | EC | gene rule | PMID
ATP:(R)-Glycerate 3-Phosphotransferase Ec:2.7.1.31 | ATP + D-glycerate -> 3-Phospho-D-glycerate + ADP + H+ | cytosol | - | 863767.5.peg.2765 or 863767.5.peg.2859 | -
Isocitrate:NADP+ Oxidoreductase (Decarboxylating) Ec:1.1.1.42 | Isocitrate + NADP+ <-> oxalatosuccinate(3-) + H+ + NADPH | cytosol | 1.1.1.42 | 863767.5.peg.1628 | -
Oxalosuccinate:NADP+ Oxidoreductase (Decarboxylating) Ec:1.1.1.42 | oxalatosuccinate(3-) + H+ -> 2-Oxoglutarate + CO2 | cytosol | 1.1.1.42 | 863767.5.peg.1628 | -

Genes: 863767.5.peg.1628, 863767.5.peg.2765, 863767.5.peg.2859